# Metabolic pathways - Psychrobacter cibarius (part 1 of 7)
KEGG pathway pcia01100
Organism: Psychrobacter cibarius (Prokaryotes > Bacteria > other Gammaproteobacteria > Psychrobacter)
Genes are placed on KEGG's reference pathway by orthology. The organism may not use every step.
Class: Pathway map

Fatty acid biosynthesis, elongation (module M00083, complete in this genome):
Step 1: Acetyl-[acyl-carrier protein] + Malonyl-[acyl-carrier protein] <=> Acetoacetyl-[acp]. Acetyl-[acyl-carrier protein] + Malonyl-[acyl-carrier protein] <=> Acetoacetyl-[acp] + CO2 + Acyl-carrier protein (R04355, EC 2.3.1.179, 2.3.1.41). Catalysed by 3-oxoacyl-[acyl-carrier-protein] synthase I: Q6344_12855; 3-oxoacyl-[acyl-carrier-protein] synthase II: fabF (Q6344_13305).
Step 2: Acetoacetyl-[acp] <=> (3R)-3-Hydroxybutanoyl-[acyl-carrier protein]. (3R)-3-Hydroxybutanoyl-[acyl-carrier protein] + NADP+ <=> Acetoacetyl-[acp] + NADPH + H+ (R04533, EC 1.1.1.100). Catalysed by 3-oxoacyl-[acyl-carrier protein] reductase: fabG (Q6344_03145), Q6344_05490.
Step 3: (3R)-3-Hydroxybutanoyl-[acyl-carrier protein] <=> But-2-enoyl-[acyl-carrier protein]. (3R)-3-Hydroxybutanoyl-[acyl-carrier protein] <=> But-2-enoyl-[acyl-carrier protein] + H2O (R04428, EC 4.2.1.59). Catalysed by 3-hydroxyacyl-[acyl-carrier-protein] dehydratase: fabZ (Q6344_04080).
Step 4: But-2-enoyl-[acyl-carrier protein] <=> Butyryl-[acp]. Butyryl-[acp] + NAD+ <=> But-2-enoyl-[acyl-carrier protein] + NADH + H+ (R04429, EC 1.3.1.9). Catalysed by enoyl-[acyl-carrier protein] reductase I: Q6344_07440. Alternatively: Butyryl-[acp] + NADP+ <=> But-2-enoyl-[acyl-carrier protein] + NADPH + H+ (R04430, EC 1.3.1.10). Catalysed by enoyl-[acyl-carrier protein] reductase I: Q6344_07440.
Step 5: Butyryl-[acp] + Malonyl-[acyl-carrier protein] <=> 3-Oxohexanoyl-[acp]. Butyryl-[acp] + Malonyl-[acyl-carrier protein] <=> 3-Oxohexanoyl-[acp] + CO2 + Acyl-carrier protein (R04952, EC 2.3.1.179, 2.3.1.41). Catalysed by 3-oxoacyl-[acyl-carrier-protein] synthase I: Q6344_12855; 3-oxoacyl-[acyl-carrier-protein] synthase II: fabF.
Step 6: 3-Oxohexanoyl-[acp] <=> (3R)-3-Hydroxyhexanoyl-[acyl-carrier protein]. (3R)-3-Hydroxyhexanoyl-[acyl-carrier protein] + NADP+ <=> 3-Oxohexanoyl-[acp] + NADPH + H+ (R04953, EC 1.1.1.100). Catalysed by 3-oxoacyl-[acyl-carrier protein] reductase: fabG, Q6344_05490.
Step 7: (3R)-3-Hydroxyhexanoyl-[acyl-carrier protein] <=> trans-Hex-2-enoyl-[acp]. (3R)-3-Hydroxyhexanoyl-[acyl-carrier protein] <=> trans-Hex-2-enoyl-[acp] + H2O (R04954, EC 4.2.1.59). Catalysed by 3-hydroxyacyl-[acyl-carrier-protein] dehydratase: fabZ.
Step 8: trans-Hex-2-enoyl-[acp] <=> Hexanoyl-[acp]. Hexanoyl-[acp] + NAD+ <=> trans-Hex-2-enoyl-[acp] + NADH + H+ (R04955, EC 1.3.1.9). Catalysed by enoyl-[acyl-carrier protein] reductase I: Q6344_07440. Alternatively: Hexanoyl-[acp] + NADP+ <=> trans-Hex-2-enoyl-[acp] + NADPH + H+ (R04956, EC 1.3.1.10). Catalysed by enoyl-[acyl-carrier protein] reductase I: Q6344_07440.
Step 9: Hexanoyl-[acp] + Malonyl-[acyl-carrier protein] <=> 3-Oxooctanoyl-[acp]. Hexanoyl-[acp] + Malonyl-[acyl-carrier protein] <=> 3-Oxooctanoyl-[acp] + CO2 + Acyl-carrier protein (R04957, EC 2.3.1.179, 2.3.1.41). Catalysed by 3-oxoacyl-[acyl-carrier-protein] synthase I: Q6344_12855; 3-oxoacyl-[acyl-carrier-protein] synthase II: fabF.
Step 10: 3-Oxooctanoyl-[acp] <=> (3R)-3-Hydroxyoctanoyl-[acyl-carrier protein]. (3R)-3-Hydroxyoctanoyl-[acyl-carrier protein] + NADP+ <=> 3-Oxooctanoyl-[acp] + NADPH + H+ (R04536, EC 1.1.1.100). Catalysed by 3-oxoacyl-[acyl-carrier protein] reductase: fabG, Q6344_05490.
Step 11: (3R)-3-Hydroxyoctanoyl-[acyl-carrier protein] <=> trans-Oct-2-enoyl-[acp]. (3R)-3-Hydroxyoctanoyl-[acyl-carrier protein] <=> trans-Oct-2-enoyl-[acp] + H2O (R04537, EC 4.2.1.59). Catalysed by 3-hydroxyacyl-[acyl-carrier-protein] dehydratase: fabZ.
Step 12: trans-Oct-2-enoyl-[acp] <=> Octanoyl-[acp]. Octanoyl-[acp] + NAD+ <=> trans-Oct-2-enoyl-[acp] + NADH + H+ (R04958, EC 1.3.1.9). Catalysed by enoyl-[acyl-carrier protein] reductase I: Q6344_07440. Alternatively: Octanoyl-[acp] + NADP+ <=> trans-Oct-2-enoyl-[acp] + NADPH + H+ (R04959, EC 1.3.1.10). Catalysed by enoyl-[acyl-carrier protein] reductase I: Q6344_07440.
Step 13: Octanoyl-[acp] + Malonyl-[acyl-carrier protein] <=> 3-Oxodecanoyl-[acp]. Octanoyl-[acp] + Malonyl-[acyl-carrier protein] <=> 3-Oxodecanoyl-[acp] + CO2 + Acyl-carrier protein (R04960, EC 2.3.1.179, 2.3.1.41). Catalysed by 3-oxoacyl-[acyl-carrier-protein] synthase I: Q6344_12855; 3-oxoacyl-[acyl-carrier-protein] synthase II: fabF.
Step 14: 3-Oxodecanoyl-[acp] <=> (3R)-3-Hydroxydecanoyl-[acyl-carrier protein]. (3R)-3-Hydroxydecanoyl-[acyl-carrier protein] + NADP+ <=> 3-Oxodecanoyl-[acp] + NADPH (R04534, EC 1.1.1.100). Catalysed by 3-oxoacyl-[acyl-carrier protein] reductase: fabG, Q6344_05490.
Step 15: (3R)-3-Hydroxydecanoyl-[acyl-carrier protein] <=> trans-Dec-2-enoyl-[acp]. (3R)-3-Hydroxydecanoyl-[acyl-carrier protein] <=> trans-Dec-2-enoyl-[acp] + H2O (R04535, EC 4.2.1.59). Catalysed by 3-hydroxyacyl-[acyl-carrier-protein] dehydratase: fabZ.
Step 16: trans-Dec-2-enoyl-[acp] <=> Decanoyl-[acp]. Decanoyl-[acp] + NAD+ <=> trans-Dec-2-enoyl-[acp] + NADH + H+ (R04961, EC 1.3.1.9). Catalysed by enoyl-[acyl-carrier protein] reductase I: Q6344_07440. Alternatively: Decanoyl-[acp] + NADP+ <=> trans-Dec-2-enoyl-[acp] + NADPH + H+ (R04962, EC 1.3.1.10). Catalysed by enoyl-[acyl-carrier protein] reductase I: Q6344_07440.
Step 17: Decanoyl-[acp] + Malonyl-[acyl-carrier protein] <=> 3-Oxododecanoyl-[acp]. Decanoyl-[acp] + Malonyl-[acyl-carrier protein] <=> 3-Oxododecanoyl-[acp] + CO2 + Acyl-carrier protein (R04963, EC 2.3.1.179, 2.3.1.41). Catalysed by 3-oxoacyl-[acyl-carrier-protein] synthase I: Q6344_12855; 3-oxoacyl-[acyl-carrier-protein] synthase II: fabF.
Step 18: 3-Oxododecanoyl-[acp] <=> (3R)-3-Hydroxydodecanoyl-[acyl-carrier protein]. (3R)-3-Hydroxydodecanoyl-[acyl-carrier protein] + NADP+ <=> 3-Oxododecanoyl-[acp] + NADPH + H+ (R04964, EC 1.1.1.100). Catalysed by 3-oxoacyl-[acyl-carrier protein] reductase: fabG, Q6344_05490.
Step 19: (3R)-3-Hydroxydodecanoyl-[acyl-carrier protein] <=> trans-Dodec-2-enoyl-[acp]. (3R)-3-Hydroxydodecanoyl-[acyl-carrier protein] <=> trans-Dodec-2-enoyl-[acp] + H2O (R04965, EC 4.2.1.59). Catalysed by 3-hydroxyacyl-[acyl-carrier-protein] dehydratase: fabZ.
Step 20: trans-Dodec-2-enoyl-[acp] <=> Dodecanoyl-[acyl-carrier protein]. Dodecanoyl-[acyl-carrier protein] + NAD+ <=> trans-Dodec-2-enoyl-[acp] + NADH + H+ (R04724, EC 1.3.1.9). Catalysed by enoyl-[acyl-carrier protein] reductase I: Q6344_07440. Alternatively: Dodecanoyl-[acyl-carrier protein] + NADP+ <=> trans-Dodec-2-enoyl-[acp] + NADPH + H+ (R04725, EC 1.3.1.10). Catalysed by enoyl-[acyl-carrier protein] reductase I: Q6344_07440.
Step 21: Dodecanoyl-[acyl-carrier protein] + Malonyl-[acyl-carrier protein] <=> 3-Oxotetradecanoyl-[acp]. Dodecanoyl-[acyl-carrier protein] + Malonyl-[acyl-carrier protein] <=> 3-Oxotetradecanoyl-[acp] + CO2 + Acyl-carrier protein (R04726, EC 2.3.1.179, 2.3.1.41). Catalysed by 3-oxoacyl-[acyl-carrier-protein] synthase I: Q6344_12855; 3-oxoacyl-[acyl-carrier-protein] synthase II: fabF.
Step 22: 3-Oxotetradecanoyl-[acp] <=> (3R)-3-Hydroxytetradecanoyl-[acyl-carrier protein]. (3R)-3-Hydroxytetradecanoyl-[acyl-carrier protein] + NADP+ <=> 3-Oxotetradecanoyl-[acp] + NADPH + H+ (R04566, EC 1.1.1.100). Catalysed by 3-oxoacyl-[acyl-carrier protein] reductase: fabG, Q6344_05490.
Step 23: (3R)-3-Hydroxytetradecanoyl-[acyl-carrier protein] <=> trans-Tetradec-2-enoyl-[acp]. (3R)-3-Hydroxytetradecanoyl-[acyl-carrier protein] <=> trans-Tetradec-2-enoyl-[acp] + H2O (R04568, EC 4.2.1.59). Catalysed by 3-hydroxyacyl-[acyl-carrier-protein] dehydratase: fabZ.
Step 24: trans-Tetradec-2-enoyl-[acp] <=> Tetradecanoyl-[acp]. Tetradecanoyl-[acp] + NAD+ <=> trans-Tetradec-2-enoyl-[acp] + NADH + H+ (R04966, EC 1.3.1.9). Catalysed by enoyl-[acyl-carrier protein] reductase I: Q6344_07440. Alternatively: Tetradecanoyl-[acp] + NADP+ <=> trans-Tetradec-2-enoyl-[acp] + NADPH + H+ (R04967, EC 1.3.1.10). Catalysed by enoyl-[acyl-carrier protein] reductase I: Q6344_07440.
Step 25: Tetradecanoyl-[acp] + Malonyl-[acyl-carrier protein] <=> 3-Oxohexadecanoyl-[acp]. Tetradecanoyl-[acp] + Malonyl-[acyl-carrier protein] <=> 3-Oxohexadecanoyl-[acp] + CO2 + Acyl-carrier protein (R04968, EC 2.3.1.179, 2.3.1.41). Catalysed by 3-oxoacyl-[acyl-carrier-protein] synthase I: Q6344_12855; 3-oxoacyl-[acyl-carrier-protein] synthase II: fabF.
Step 26: 3-Oxohexadecanoyl-[acp] <=> (3R)-3-Hydroxypalmitoyl-[acyl-carrier protein]. (3R)-3-Hydroxypalmitoyl-[acyl-carrier protein] + NADP+ <=> 3-Oxohexadecanoyl-[acp] + NADPH + H+ (R04543, EC 1.1.1.100). Catalysed by 3-oxoacyl-[acyl-carrier protein] reductase: fabG, Q6344_05490.
Step 27: (3R)-3-Hydroxypalmitoyl-[acyl-carrier protein] <=> trans-Hexadec-2-enoyl-[acp]. (3R)-3-Hydroxypalmitoyl-[acyl-carrier protein] <=> trans-Hexadec-2-enoyl-[acp] + H2O (R04544, EC 4.2.1.59). Catalysed by 3-hydroxyacyl-[acyl-carrier-protein] dehydratase: fabZ.
Step 28: trans-Hexadec-2-enoyl-[acp] <=> Hexadecanoyl-[acp]. Hexadecanoyl-[acp] + NAD+ <=> trans-Hexadec-2-enoyl-[acp] + NADH + H+ (R04969, EC 1.3.1.9). Catalysed by enoyl-[acyl-carrier protein] reductase I: Q6344_07440. Alternatively: Hexadecanoyl-[acp] + NADP+ <=> trans-Hexadec-2-enoyl-[acp] + NADPH + H+ (R04970, EC 1.3.1.10). Catalysed by enoyl-[acyl-carrier protein] reductase I: Q6344_07440.

beta-Oxidation (module M00087, complete in this genome):
Step 1: Palmitoyl-CoA <=> trans-Hexadec-2-enoyl-CoA. Palmitoyl-CoA + FAD <=> trans-Hexadec-2-enoyl-CoA + FADH2 (R01279, EC 1.3.8.7, 1.3.99.-). Catalysed by acyl-CoA dehydrogenase: Q6344_06175, Q6344_08580; acyl-CoA dehydrogenase: Q6344_12490.
Step 2: trans-Hexadec-2-enoyl-CoA <=> (S)-3-Hydroxyhexadecanoyl-CoA. (S)-3-Hydroxyhexadecanoyl-CoA <=> trans-Hexadec-2-enoyl-CoA + H2O (R04738, EC 4.2.1.17). Catalysed by 3-hydroxyacyl-CoA dehydrogenase / enoyl-CoA hydratase / 3-hydroxybutyryl-CoA epimerase: Q6344_08570; 3-hydroxyacyl-CoA dehydrogenase / enoyl-CoA hydratase / 3-hydroxybutyryl-CoA epimerase / enoyl-CoA isomerase: fadB (Q6344_13045).
Step 3: (S)-3-Hydroxyhexadecanoyl-CoA <=> 3-Oxopalmitoyl-CoA. (S)-3-Hydroxyhexadecanoyl-CoA + NAD+ <=> 3-Oxopalmitoyl-CoA + NADH + H+ (R04737, EC 1.1.1.35). Catalysed by 3-hydroxyacyl-CoA dehydrogenase / enoyl-CoA hydratase / 3-hydroxybutyryl-CoA epimerase: Q6344_08570; 3-hydroxyacyl-CoA dehydrogenase / enoyl-CoA hydratase / 3-hydroxybutyryl-CoA epimerase / enoyl-CoA isomerase: fadB.
Step 4: 3-Oxopalmitoyl-CoA <=> Tetradecanoyl-CoA + Acetyl-CoA. Tetradecanoyl-CoA + Acetyl-CoA <=> CoA + 3-Oxopalmitoyl-CoA (R03991, EC 2.3.1.16). Catalysed by acetyl-CoA acyltransferase: fadA (Q6344_13040).
Step 5: Tetradecanoyl-CoA <=> trans-Tetradec-2-enoyl-CoA. Tetradecanoyl-CoA + FAD <=> trans-Tetradec-2-enoyl-CoA + FADH2 (R03990, EC 1.3.8.7, 1.3.99.-). Catalysed by acyl-CoA dehydrogenase: Q6344_06175, Q6344_08580; acyl-CoA dehydrogenase: Q6344_12490.
Step 6: trans-Tetradec-2-enoyl-CoA <=> (S)-3-Hydroxytetradecanoyl-CoA. (S)-3-Hydroxytetradecanoyl-CoA <=> trans-Tetradec-2-enoyl-CoA + H2O (R04740, EC 4.2.1.17). Catalysed by 3-hydroxyacyl-CoA dehydrogenase / enoyl-CoA hydratase / 3-hydroxybutyryl-CoA epimerase: Q6344_08570; 3-hydroxyacyl-CoA dehydrogenase / enoyl-CoA hydratase / 3-hydroxybutyryl-CoA epimerase / enoyl-CoA isomerase: fadB.
Step 7: (S)-3-Hydroxytetradecanoyl-CoA <=> 3-Oxotetradecanoyl-CoA. (S)-3-Hydroxytetradecanoyl-CoA + NAD+ <=> 3-Oxotetradecanoyl-CoA + NADH (R04739, EC 1.1.1.35). Catalysed by 3-hydroxyacyl-CoA dehydrogenase / enoyl-CoA hydratase / 3-hydroxybutyryl-CoA epimerase: Q6344_08570; 3-hydroxyacyl-CoA dehydrogenase / enoyl-CoA hydratase / 3-hydroxybutyryl-CoA epimerase / enoyl-CoA isomerase: fadB.
Step 8: 3-Oxotetradecanoyl-CoA <=> Lauroyl-CoA + Acetyl-CoA. Lauroyl-CoA + Acetyl-CoA <=> CoA + 3-Oxotetradecanoyl-CoA (R03858, EC 2.3.1.16). Catalysed by acetyl-CoA acyltransferase: fadA.
Step 9: Lauroyl-CoA <=> 2-trans-Dodecenoyl-CoA. Lauroyl-CoA + FAD <=> 2-trans-Dodecenoyl-CoA + FADH2 (R03857, EC 1.3.8.7, 1.3.99.-). Catalysed by acyl-CoA dehydrogenase: Q6344_06175, Q6344_08580; acyl-CoA dehydrogenase: Q6344_12490.
Step 10: 2-trans-Dodecenoyl-CoA <=> (S)-3-Hydroxydodecanoyl-CoA. (S)-3-Hydroxydodecanoyl-CoA <=> 2-trans-Dodecenoyl-CoA + H2O (R04170, EC 4.2.1.17). Catalysed by 3-hydroxyacyl-CoA dehydrogenase / enoyl-CoA hydratase / 3-hydroxybutyryl-CoA epimerase: Q6344_08570; 3-hydroxyacyl-CoA dehydrogenase / enoyl-CoA hydratase / 3-hydroxybutyryl-CoA epimerase / enoyl-CoA isomerase: fadB.
Step 11: (S)-3-Hydroxydodecanoyl-CoA <=> 3-Oxododecanoyl-CoA. (S)-3-Hydroxydodecanoyl-CoA + NAD+ <=> 3-Oxododecanoyl-CoA + NADH + H+ (R04741, EC 1.1.1.35). Catalysed by 3-hydroxyacyl-CoA dehydrogenase / enoyl-CoA hydratase / 3-hydroxybutyryl-CoA epimerase: Q6344_08570; 3-hydroxyacyl-CoA dehydrogenase / enoyl-CoA hydratase / 3-hydroxybutyryl-CoA epimerase / enoyl-CoA isomerase: fadB.
Step 12: 3-Oxododecanoyl-CoA <=> Decanoyl-CoA + Acetyl-CoA. Decanoyl-CoA + Acetyl-CoA <=> CoA + 3-Oxododecanoyl-CoA (R04742, EC 2.3.1.16). Catalysed by acetyl-CoA acyltransferase: fadA.
Step 13: Decanoyl-CoA <=> trans-Dec-2-enoyl-CoA. Decanoyl-CoA + FAD <=> trans-Dec-2-enoyl-CoA + FADH2 (R04754, EC 1.3.8.7, 1.3.99.-). Catalysed by acyl-CoA dehydrogenase: Q6344_06175, Q6344_08580; acyl-CoA dehydrogenase: Q6344_12490.
Step 14: trans-Dec-2-enoyl-CoA <=> (S)-Hydroxydecanoyl-CoA. (S)-Hydroxydecanoyl-CoA <=> trans-Dec-2-enoyl-CoA + H2O (R04744, EC 4.2.1.17). Catalysed by 3-hydroxyacyl-CoA dehydrogenase / enoyl-CoA hydratase / 3-hydroxybutyryl-CoA epimerase: Q6344_08570; 3-hydroxyacyl-CoA dehydrogenase / enoyl-CoA hydratase / 3-hydroxybutyryl-CoA epimerase / enoyl-CoA isomerase: fadB.
Step 15: (S)-Hydroxydecanoyl-CoA <=> 3-Oxodecanoyl-CoA. Reaction R04743. No gene is listed for this step.
Step 16: 3-Oxodecanoyl-CoA <=> Octanoyl-CoA + Acetyl-CoA. Octanoyl-CoA + Acetyl-CoA <=> CoA + 3-Oxodecanoyl-CoA (R03778, EC 2.3.1.16). Catalysed by acetyl-CoA acyltransferase: fadA.
Step 17: Octanoyl-CoA <=> trans-Oct-2-enoyl-CoA. Octanoyl-CoA + FAD <=> trans-Oct-2-enoyl-CoA + FADH2 (R03777, EC 1.3.8.7, 1.3.99.-). Catalysed by acyl-CoA dehydrogenase: Q6344_06175, Q6344_08580; acyl-CoA dehydrogenase: Q6344_12490.
Step 18: trans-Oct-2-enoyl-CoA <=> (S)-3-Hydroxyoctanoyl-CoA. (S)-3-Hydroxyoctanoyl-CoA <=> trans-Oct-2-enoyl-CoA + H2O (R04746, EC 4.2.1.17). Catalysed by 3-hydroxyacyl-CoA dehydrogenase / enoyl-CoA hydratase / 3-hydroxybutyryl-CoA epimerase: Q6344_08570; 3-hydroxyacyl-CoA dehydrogenase / enoyl-CoA hydratase / 3-hydroxybutyryl-CoA epimerase / enoyl-CoA isomerase: fadB.
Step 19: (S)-3-Hydroxyoctanoyl-CoA <=> 3-Oxooctanoyl-CoA. (S)-3-Hydroxyoctanoyl-CoA + NAD+ <=> 3-Oxooctanoyl-CoA + NADH + H+ (R04745, EC 1.1.1.35). Catalysed by 3-hydroxyacyl-CoA dehydrogenase / enoyl-CoA hydratase / 3-hydroxybutyryl-CoA epimerase: Q6344_08570; 3-hydroxyacyl-CoA dehydrogenase / enoyl-CoA hydratase / 3-hydroxybutyryl-CoA epimerase / enoyl-CoA isomerase: fadB.
Step 20: 3-Oxooctanoyl-CoA <=> Hexanoyl-CoA + Acetyl-CoA. Hexanoyl-CoA + Acetyl-CoA <=> CoA + 3-Oxooctanoyl-CoA (R04747, EC 2.3.1.16). Catalysed by acetyl-CoA acyltransferase: fadA.
Step 21: Hexanoyl-CoA <=> trans-Hex-2-enoyl-CoA. Hexanoyl-CoA + FAD <=> trans-Hex-2-enoyl-CoA + FADH2 (R04751, EC 1.3.8.7, 1.3.99.-). Catalysed by acyl-CoA dehydrogenase: Q6344_06175, Q6344_08580; acyl-CoA dehydrogenase: Q6344_12490.
Step 22: trans-Hex-2-enoyl-CoA <=> (S)-Hydroxyhexanoyl-CoA. (S)-Hydroxyhexanoyl-CoA <=> trans-Hex-2-enoyl-CoA + H2O (R04749, EC 4.2.1.17). Catalysed by 3-hydroxyacyl-CoA dehydrogenase / enoyl-CoA hydratase / 3-hydroxybutyryl-CoA epimerase: Q6344_08570; 3-hydroxyacyl-CoA dehydrogenase / enoyl-CoA hydratase / 3-hydroxybutyryl-CoA epimerase / enoyl-CoA isomerase: fadB.
Step 23: (S)-Hydroxyhexanoyl-CoA <=> 3-Oxohexanoyl-CoA. (S)-Hydroxyhexanoyl-CoA + NAD+ <=> 3-Oxohexanoyl-CoA + NADH + H+ (R04748, EC 1.1.1.35). Catalysed by 3-hydroxyacyl-CoA dehydrogenase / enoyl-CoA hydratase / 3-hydroxybutyryl-CoA epimerase: Q6344_08570; 3-hydroxyacyl-CoA dehydrogenase / enoyl-CoA hydratase / 3-hydroxybutyryl-CoA epimerase / enoyl-CoA isomerase: fadB.
Step 24: 3-Oxohexanoyl-CoA <=> Butanoyl-CoA + Acetyl-CoA. Acetyl-CoA + Butanoyl-CoA <=> CoA + 3-Oxohexanoyl-CoA (R01177, EC 2.3.1.16, 2.3.1.9). Catalysed by acetyl-CoA C-acetyltransferase: Q6344_01685, Q6344_05485, Q6344_08575; acetyl-CoA acyltransferase: fadA.
Step 25: Butanoyl-CoA <=> Crotonoyl-CoA. Butanoyl-CoA + FAD <=> FADH2 + Crotonoyl-CoA (R01175, EC 1.3.8.7, 1.3.99.-). Catalysed by acyl-CoA dehydrogenase: Q6344_06175, Q6344_08580; acyl-CoA dehydrogenase: Q6344_12490.
Step 26: Crotonoyl-CoA <=> (S)-3-Hydroxybutanoyl-CoA. (S)-3-Hydroxybutanoyl-CoA <=> Crotonoyl-CoA + H2O (R03026, EC 4.2.1.17). Catalysed by 3-hydroxyacyl-CoA dehydrogenase / enoyl-CoA hydratase / 3-hydroxybutyryl-CoA epimerase: Q6344_08570; 3-hydroxyacyl-CoA dehydrogenase / enoyl-CoA hydratase / 3-hydroxybutyryl-CoA epimerase / enoyl-CoA isomerase: fadB.
Step 27: (S)-3-Hydroxybutanoyl-CoA <=> Acetoacetyl-CoA. (S)-3-Hydroxybutanoyl-CoA + NAD+ <=> Acetoacetyl-CoA + NADH + H+ (R01975, EC 1.1.1.35). Catalysed by 3-hydroxyacyl-CoA dehydrogenase / enoyl-CoA hydratase / 3-hydroxybutyryl-CoA epimerase: Q6344_08570; 3-hydroxyacyl-CoA dehydrogenase / enoyl-CoA hydratase / 3-hydroxybutyryl-CoA epimerase / enoyl-CoA isomerase: fadB.
Step 28: Acetoacetyl-CoA <=> Acetyl-CoA. 2 Acetyl-CoA <=> CoA + Acetoacetyl-CoA (R00238, EC 2.3.1.16, 2.3.1.9). Catalysed by acetyl-CoA C-acetyltransferase: Q6344_01685, Q6344_05485, Q6344_08575; acetyl-CoA acyltransferase: fadA.

Tetrahydrofolate biosynthesis, GTP => THF (module M00126, complete in this genome):
Step 1: GTP <=> Formamidopyrimidine nucleoside triphosphate. GTP + H2O <=> Formamidopyrimidine nucleoside triphosphate (R00428, EC 3.5.4.16). Catalysed by GTP cyclohydrolase IA: folE (Q6344_07445).
Step 2: Formamidopyrimidine nucleoside triphosphate <=> 2,5-Diaminopyrimidine nucleoside triphosphate. Formamidopyrimidine nucleoside triphosphate + H2O <=> 2,5-Diaminopyrimidine nucleoside triphosphate + Formate (R05046, EC 3.5.4.16). Catalysed by GTP cyclohydrolase IA: folE.
Step 3: 2,5-Diaminopyrimidine nucleoside triphosphate <=> 2,5-Diamino-6-(5'-triphosphoryl-3',4'-trihydroxy-2'-oxopentyl)-amino-4-oxopyrimidine (R05048, EC 3.5.4.16). Catalysed by GTP cyclohydrolase IA: folE.
Step 4: 2,5-Diamino-6-(5'-triphosphoryl-3',4'-trihydroxy-2'-oxopentyl)-amino-4-oxopyrimidine <=> 7,8-Dihydroneopterin 3'-triphosphate. 7,8-Dihydroneopterin 3'-triphosphate + H2O <=> 2,5-Diamino-6-(5'-triphosphoryl-3',4'-trihydroxy-2'-oxopentyl)-amino-4-oxopyrimidine (R04639, EC 3.5.4.16). Catalysed by GTP cyclohydrolase IA: folE.
Step 5: 7,8-Dihydroneopterin 3'-triphosphate <=> Dihydroneopterin phosphate. Reaction R04638. No gene is listed for this step.
Step 6: Dihydroneopterin phosphate <=> 7,8-Dihydroneopterin. Reaction R04621. No gene is listed for this step.
- Alternative to steps 5-6: 7,8-Dihydroneopterin 3'-triphosphate <=> 7,8-Dihydroneopterin. 7,8-Dihydroneopterin 3'-triphosphate + 3 H2O <=> 7,8-Dihydroneopterin + 3 Orthophosphate (R04620, EC 3.1.3.1). Catalysed by alkaline phosphatase D: Q6344_09730.
Step 7: 7,8-Dihydroneopterin <=> 6-(Hydroxymethyl)-7,8-dihydropterin. 7,8-Dihydroneopterin <=> Glycolaldehyde + 6-(Hydroxymethyl)-7,8-dihydropterin (R03504, EC 4.1.2.25). Catalysed by 7,8-dihydroneopterin aldolase/epimerase/oxygenase: folB (Q6344_06300).
Step 8: 6-(Hydroxymethyl)-7,8-dihydropterin <=> 6-Hydroxymethyl-7,8-dihydropterin diphosphate. ATP + 6-(Hydroxymethyl)-7,8-dihydropterin <=> AMP + 6-Hydroxymethyl-7,8-dihydropterin diphosphate (R03503, EC 2.7.6.3). Catalysed by 2-amino-4-hydroxy-6-hydroxymethyldihydropteridine diphosphokinase: folK (Q6344_00755), Q6344_06305.
Step 9: From the product of step 7: 6-(Hydroxymethyl)-7,8-dihydropterin <=> Dihydropteroate. 6-(Hydroxymethyl)-7,8-dihydropterin + 4-Aminobenzoate <=> Dihydropteroate + H2O (R03066, EC 2.5.1.15). Catalysed by dihydropteroate synthase: folP (Q6344_11935).
Step 10: From the product of step 8: 6-Hydroxymethyl-7,8-dihydropterin diphosphate <=> Dihydropteroate. 6-Hydroxymethyl-7,8-dihydropterin diphosphate + 4-Aminobenzoate <=> Diphosphate + Dihydropteroate (R03067, EC 2.5.1.15). Catalysed by dihydropteroate synthase: folP.
Step 11: Dihydropteroate <=> Dihydrofolate. ATP + Dihydropteroate + L-Glutamate <=> ADP + Orthophosphate + Dihydrofolate (R02237, EC 6.3.2.12, 6.3.2.17). Catalysed by dihydrofolate synthase / folylpolyglutamate synthase: Q6344_02835.
Step 12: Dihydrofolate <=> Tetrahydrofolate. Tetrahydrofolate + NAD+ <=> Dihydrofolate + NADH + H+ (R00936, EC 1.5.1.3). Catalysed by dihydrofolate reductase: Q6344_13555. Alternatively: Tetrahydrofolate + NADP+ <=> Dihydrofolate + NADPH + H+ (R00939, EC 1.5.1.3). Catalysed by dihydrofolate reductase: Q6344_13555.

Citrate cycle (TCA cycle, Krebs cycle) (module M00009, complete in this genome):
Step 1: Acetyl-CoA + Oxaloacetate <=> Citrate. Citrate + CoA <=> Acetyl-CoA + H2O + Oxaloacetate (R00351, EC 2.3.3.1, 2.3.3.5). Catalysed by citrate synthase: gltA (Q6344_00630); 2-methylcitrate synthase: prpC (Q6344_07015).
Step 2: Citrate <=> Isocitrate. Citrate <=> cis-Aconitate + H2O (R01325, EC 4.2.1.3). Catalysed by aconitate hydratase: acnA (Q6344_13865); aconitate hydratase 2 / 2-methylisocitrate dehydratase: acnB (Q6344_09615). Then: Isocitrate <=> cis-Aconitate + H2O (R01900, EC 4.2.1.3). Catalysed by aconitate hydratase: acnA; aconitate hydratase 2 / 2-methylisocitrate dehydratase: acnB. Alternatively: Citrate <=> Isocitrate (R01324, EC 4.2.1.3). Catalysed by aconitate hydratase: acnA; aconitate hydratase 2 / 2-methylisocitrate dehydratase: acnB.
Step 3: Isocitrate <=> 2-Oxoglutarate. Isocitrate + NADP+ <=> Oxalosuccinate + NADPH + H+ (R01899, EC 1.1.1.42). Catalysed by isocitrate dehydrogenase: icd (Q6344_01865), Q6344_01870. Then: Oxalosuccinate <=> 2-Oxoglutarate + CO2 (R00268, EC 1.1.1.42). Catalysed by isocitrate dehydrogenase: icd, Q6344_01870. Alternatively: Isocitrate + NADP+ <=> 2-Oxoglutarate + CO2 + NADPH + H+ (R00267, EC 1.1.1.42). Catalysed by isocitrate dehydrogenase: icd, Q6344_01870.
Step 4: 2-Oxoglutarate + Enzyme N6-(lipoyl)lysine => [Dihydrolipoyllysine-residue succinyltransferase] S-succinyldihydrolipoyllysine. 2-Oxoglutarate + Thiamin diphosphate <=> 3-Carboxy-1-hydroxypropyl-ThPP + CO2 (R00621, EC 1.2.4.2). Catalysed by 2-oxoglutarate dehydrogenase E1 component: Q6344_00655. Then: 3-Carboxy-1-hydroxypropyl-ThPP + Enzyme N6-(lipoyl)lysine <=> [Dihydrolipoyllysine-residue succinyltransferase] S-succinyldihydrolipoyllysine + Thiamin diphosphate (R03316, EC 1.2.4.2). Catalysed by 2-oxoglutarate dehydrogenase E1 component: Q6344_00655. Alternatively: 2-Oxoglutarate + Enzyme N6-(lipoyl)lysine <=> [Dihydrolipoyllysine-residue succinyltransferase] S-succinyldihydrolipoyllysine + CO2 (R01700, EC 1.2.4.2). Catalysed by 2-oxoglutarate dehydrogenase E1 component: Q6344_00655.
Step 5: [Dihydrolipoyllysine-residue succinyltransferase] S-succinyldihydrolipoyllysine => Succinyl-CoA + Enzyme N6-(dihydrolipoyl)lysine. Succinyl-CoA + Enzyme N6-(dihydrolipoyl)lysine <=> CoA + [Dihydrolipoyllysine-residue succinyltransferase] S-succinyldihydrolipoyllysine (R02570, EC 2.3.1.61). Catalysed by 2-oxoglutarate dehydrogenase E2 component (dihydrolipoamide succinyltransferase): odhB (Q6344_00660).
Step 6: Enzyme N6-(dihydrolipoyl)lysine <=> Enzyme N6-(lipoyl)lysine. Enzyme N6-(dihydrolipoyl)lysine + NAD+ <=> Enzyme N6-(lipoyl)lysine + NADH + H+ (R07618, EC 1.8.1.4). Catalysed by dihydrolipoyl dehydrogenase: lpdA (Q6344_00665), Q6344_09515.
Step 7: Succinyl-CoA <=> Succinate. ATP + Succinate + CoA <=> ADP + Orthophosphate + Succinyl-CoA (R00405, EC 6.2.1.5). Catalysed by succinyl-CoA synthetase alpha subunit: sucD (Q6344_00675); succinyl-CoA synthetase beta subunit: sucC (Q6344_00670).
Step 8: Succinate <=> Fumarate. Quinone + Succinate <=> Hydroquinone + Fumarate (R02164, EC 1.3.5.1). Catalysed by succinate dehydrogenase flavoprotein subunit: sdhA (Q6344_00645); succinate dehydrogenase iron-sulfur subunit: Q6344_00650; succinate dehydrogenase cytochrome b subunit: sdhC (Q6344_00635); succinate dehydrogenase membrane anchor subunit: sdhD (Q6344_00640).
Step 9: Fumarate <=> (S)-Malate. (S)-Malate <=> Fumarate + H2O (R01082, EC 4.2.1.2). Catalysed by fumarate hydratase, class II: fumC (Q6344_11160).
Step 10: (S)-Malate <=> Oxaloacetate. (S)-Malate + NAD+ <=> Oxaloacetate + NADH + H+ (R00342, EC 1.1.1.37). Catalysed by malate dehydrogenase: Q6344_12060.

Valine/isoleucine biosynthesis, pyruvate => valine / 2-oxobutanoate => isoleucine (module M00019, complete in this genome):
Step 1: Pyruvate <=> (S)-2-Acetolactate. (S)-2-Acetolactate + CO2 <=> 2 Pyruvate (R00226, EC 2.2.1.6). Catalysed by acetolactate synthase I/II/III large subunit: Q6344_03175, Q6344_08300; acetolactate synthase I/III small subunit: ilvN (Q6344_03180).
Step 2: (S)-2-Acetolactate <=> 3-Hydroxy-3-methyl-2-oxobutanoic acid (R05071, EC 1.1.1.86). Catalysed by ketol-acid reductoisomerase: ilvC (Q6344_03185).
Step 3: 3-Hydroxy-3-methyl-2-oxobutanoic acid => (R)-2,3-Dihydroxy-3-methylbutanoate. (R)-2,3-Dihydroxy-3-methylbutanoate + NADP+ <=> 3-Hydroxy-3-methyl-2-oxobutanoic acid + NADPH + H+ (R04440, EC 1.1.1.86). Catalysed by ketol-acid reductoisomerase: ilvC.
- Alternative to steps 2-3: (S)-2-Acetolactate => (R)-2,3-Dihydroxy-3-methylbutanoate. (R)-2,3-Dihydroxy-3-methylbutanoate + NADP+ <=> (S)-2-Acetolactate + NADPH + H+ (R04439, EC 1.1.1.86). Catalysed by ketol-acid reductoisomerase: ilvC.
Step 4: (R)-2,3-Dihydroxy-3-methylbutanoate <=> 3-Methyl-2-oxobutanoic acid. (R)-2,3-Dihydroxy-3-methylbutanoate <=> 3-Methyl-2-oxobutanoic acid + H2O (R04441, EC 4.2.1.9). Catalysed by dihydroxy-acid dehydratase: ilvD (Q6344_05515).
Step 5: 3-Methyl-2-oxobutanoic acid <=> L-Valine. L-Valine + 2-Oxoglutarate <=> 3-Methyl-2-oxobutanoic acid + L-Glutamate (R01214, EC 2.6.1.42). Catalysed by branched-chain amino acid aminotransferase: Q6344_06110.
Step 6: New starting compound: 2-Oxobutanoate <=> (S)-2-Aceto-2-hydroxybutanoate. Pyruvate + 2-Oxobutanoate <=> (S)-2-Aceto-2-hydroxybutanoate + CO2 (R08648, EC 2.2.1.6). Catalysed by acetolactate synthase I/II/III large subunit: Q6344_03175, Q6344_08300; acetolactate synthase I/III small subunit: ilvN.
Step 7: (S)-2-Aceto-2-hydroxybutanoate <=> (R)-3-Hydroxy-3-methyl-2-oxopentanoate (R05069, EC 1.1.1.86). Catalysed by ketol-acid reductoisomerase: ilvC.
Step 8: (R)-3-Hydroxy-3-methyl-2-oxopentanoate => (R)-2,3-Dihydroxy-3-methylpentanoate. (R)-2,3-Dihydroxy-3-methylpentanoate + NADP+ <=> (R)-3-Hydroxy-3-methyl-2-oxopentanoate + NADPH + H+ (R05068, EC 1.1.1.86). Catalysed by ketol-acid reductoisomerase: ilvC.
Step 9: (R)-2,3-Dihydroxy-3-methylpentanoate <=> (S)-3-Methyl-2-oxopentanoic acid. (R)-2,3-Dihydroxy-3-methylpentanoate <=> (S)-3-Methyl-2-oxopentanoic acid + H2O (R05070, EC 4.2.1.9). Catalysed by dihydroxy-acid dehydratase: ilvD.
Step 10: (S)-3-Methyl-2-oxopentanoic acid <=> L-Isoleucine. L-Isoleucine + 2-Oxoglutarate <=> (S)-3-Methyl-2-oxopentanoic acid + L-Glutamate (R02199, EC 2.6.1.42). Catalysed by branched-chain amino acid aminotransferase: Q6344_06110.

De novo purine biosynthesis, PRPP + glutamine => IMP (module M00048, complete in this genome):
Step 1: 5-Phospho-alpha-D-ribose 1-diphosphate + L-Glutamine <=> 5-Phosphoribosylamine. 5-Phosphoribosylamine + Diphosphate + L-Glutamate <=> L-Glutamine + 5-Phospho-alpha-D-ribose 1-diphosphate + H2O (R01072, EC 2.4.2.14). Catalysed by amidophosphoribosyltransferase: purF (Q6344_05710).
Step 2: 5-Phosphoribosylamine <=> 5'-Phosphoribosylglycinamide. ATP + 5-Phosphoribosylamine + Glycine <=> ADP + Orthophosphate + 5'-Phosphoribosylglycinamide (R04144, EC 6.3.4.13). Catalysed by phosphoribosylamine---glycine ligase: purD (Q6344_07285).
Step 3: 5'-Phosphoribosylglycinamide <=> 5'-Phosphoribosyl-N-formylglycinamide. 10-Formyltetrahydrofolate + 5'-Phosphoribosylglycinamide <=> Tetrahydrofolate + 5'-Phosphoribosyl-N-formylglycinamide (R04325, EC 2.1.2.2). Catalysed by phosphoribosylglycinamide formyltransferase 1: purN (Q6344_10975).
Step 4: 5'-Phosphoribosyl-N-formylglycinamide <=> 2-(Formamido)-N1-(5'-phosphoribosyl)acetamidine. ATP + 5'-Phosphoribosyl-N-formylglycinamide + L-Glutamine + H2O <=> ADP + Orthophosphate + 2-(Formamido)-N1-(5'-phosphoribosyl)acetamidine + L-Glutamate (R04463, EC 6.3.5.3). Catalysed by phosphoribosylformylglycinamidine synthase: purL (Q6344_01280).
Step 5: 2-(Formamido)-N1-(5'-phosphoribosyl)acetamidine <=> Aminoimidazole ribotide. ATP + 2-(Formamido)-N1-(5'-phosphoribosyl)acetamidine <=> ADP + Orthophosphate + Aminoimidazole ribotide (R04208, EC 6.3.3.1). Catalysed by phosphoribosylformylglycinamidine cyclo-ligase: purM (Q6344_10970).
Step 6: Aminoimidazole ribotide <=> 5-Carboxyamino-1-(5-phospho-D-ribosyl)imidazole. ATP + Aminoimidazole ribotide + HCO3- <=> ADP + Orthophosphate + 5-Carboxyamino-1-(5-phospho-D-ribosyl)imidazole (R07404, EC 6.3.4.18). Catalysed by 5-(carboxyamino)imidazole ribonucleotide synthase: Q6344_01805.
Step 7: 5-Carboxyamino-1-(5-phospho-D-ribosyl)imidazole <=> 1-(5-Phospho-D-ribosyl)-5-amino-4-imidazolecarboxylate (R07405, EC 5.4.99.18). Catalysed by 5-(carboxyamino)imidazole ribonucleotide mutase: purE (Q6344_01810).
Step 8: 1-(5-Phospho-D-ribosyl)-5-amino-4-imidazolecarboxylate <=> 1-(5'-Phosphoribosyl)-5-amino-4-(N-succinocarboxamide)-imidazole. ATP + 1-(5-Phospho-D-ribosyl)-5-amino-4-imidazolecarboxylate + L-Aspartate <=> ADP + Orthophosphate + 1-(5'-Phosphoribosyl)-5-amino-4-(N-succinocarboxamide)-imidazole (R04591, EC 6.3.2.6). Catalysed by phosphoribosylaminoimidazole-succinocarboxamide synthase: Q6344_00960.
Step 9: 1-(5'-Phosphoribosyl)-5-amino-4-(N-succinocarboxamide)-imidazole <=> 1-(5'-Phosphoribosyl)-5-amino-4-imidazolecarboxamide. 1-(5'-Phosphoribosyl)-5-amino-4-(N-succinocarboxamide)-imidazole <=> Fumarate + 1-(5'-Phosphoribosyl)-5-amino-4-imidazolecarboxamide (R04559, EC 4.3.2.2). Catalysed by adenylosuccinate lyase: purB (Q6344_05940).
